# Mismatch repair - Rhodopseudomonas palustris BisA53
KEGG pathway rpe03430
Organism: Rhodopseudomonas palustris BisA53 (Prokaryotes > Bacteria > Alphaproteobacteria > Rhodopseudomonas)
Projected from a reference pathway through KEGG orthologs, so not all of it need apply to this organism.
Class: Genetic Information Processing > Replication and repair

[Genes]
  RPE_0246: DNA mismatch repair protein MutS [K03555]
  RPE_1420: DNA mismatch repair protein MutL [K03572]
  RPE_2137: ATP-dependent DNA helicase, Rep family [K03657; EC 5.6.2.4]
  RPE_2881: UvrD/REP helicase [K03657; EC 5.6.2.4]
  RPE_4057: superfamily I DNA and RNA helicases-like protein [K03657; EC 5.6.2.4]
  RPE_2473: Exodeoxyribonuclease I subunit [K01141; EC 3.1.11.1]
